One subsystem of MS_reconstructed_model.sbml (mishakula-group/BioEMMA_article), a genome-scale metabolic model of an organism or community that the file does not name: 8 reactions and 8 genes.
The model file names no subsystems; reactions are grouped by the subsystem or pathway that their identifiers have in BiGG, VMH, KEGG or MetaCyc, so a group may be only a fragment of its pathway.

1. carbonate hydro-lyase (carbon-dioxide-forming), EC 4.2.1.1
   H+ + H2CO3 <-> H2O + CO2  (cytosol)
   Genes: JOIDHODP_03302 or JOIDHODP_01615

2. ammonia:NAD+ oxidoreductase, EC 1.7.1.10, 1.7.99.1
   H2O + NAD + NH3 <-> NADH + 2 H+ + Hydroxylamine  (cytosol)
   Genes: JOIDHODP_00530

3. nitrous-oxide:NAD+ oxidoreductase, EC 1.7.1.14
   NADH + H+ + 2 NO <-> H2O + NAD + Nitrous oxide  (cytosol)
   Genes: JOIDHODP_00805

4. Cyanate C-N-lyase, EC 4.2.1.104
   H+ + H2CO3 + Cyanate <-> CO2 + Carbamate  (cytosol)
   Genes: JOIDHODP_03303

5. carbamate hydro-lyase, EC 3.5.1.110, 4.2.1.104
   2 H+ + Carbamate -> CO2 + NH3  (cytosol)

6. ammonia:ferricytochrome-c oxidoreductase, EC 1.7.2.2
   2 H2O + NH3 + 6 Cytochrome c3+ <-> 8 H+ + Nitrite + 6 Cytochrome c2+  (cytosol)
   Genes: JOIDHODP_01754

7. ammonium-hydroxide:NADP+ oxidoreductase, EC 1.6.6.-, 1.7.1.15, 1.7.1.4
   3 NADH + 5 H+ + Nitrite -> 2 H2O + 3 NAD + NH3  (cytosol)
   Genes: JOIDHODP_02601 and JOIDHODP_02600

8. Nitrite reductase (NAD(P)H), EC 1.7.1.4
   3 NADPH + 5 H+ + Nitrite -> 2 H2O + 3 NADP + NH3  (cytosol)
   Genes: JOIDHODP_02600 or JOIDHODP_02601

Subsystem: Nitrogen metabolism